EMBL GEMs Actinomyces turicensis ACS 279 V Col4: Exchange and demand reactions
Organism: Actinomyces turicensis ACS 279 V Col4
113 reactions.

Boundary reactions, extracellular space, both ways: (S)-Propane-1,2-diol; D-Glucose; H2O; 1,4-alpha-D-glucan; H+; 2-Phosphoglycolate; 3 Hydroxyphenylacetic acid; L-alanine-D-glutamate-meso-2,6-diaminoheptanedioate; 4-Aminobenzoate; L-Alanine; Chloride; L Arabinitol; 4-Aminobutanoate; Acetaldehyde; N-Acetyl-D-glucosamine; Choline; Phosphate; Riboflavin; Adenosine; Inosine; Ammonium; Adenine; L-Malate; D-Alanyl-D-alanine; L-Asparagine; L-Cysteine; D-Alanine; L-Glutamine; Glycine; L-Serine; L-Arginine; Cys-Gly; Maltose; Amylose (n=300 repeat units, alpha-1,4-glc); N-Acetyl-D-glucosamine(anhydrous)N-Acetylmuramic acid; D Arabinose; Fe3+; L-Lysine; Ornithine; Potassium; L-Proline; Beta-Alanine; Calcium; Citrate; Magnesium; Mn2+; Co2+; Zinc; CO2; Cytosine; Cu2+; O2; L-Glutamate; Cytidine; Deoxyadenosine; Decanoate (n-C10:0); Dodecanoate (n-C12:0); Dimethyl sulfide; Dimethyl sulfoxide; Deoxyribose; D-Serine; Hexadecenoate (n-C16:1); Octadecenoate (n-C18:1); Tetradecanoate (n-C14:0); Fe2+; Enterochelin; Fe-enterobactin; Folate; L-Fucose; Galactitol; D-Glucosamine; D-Gluconate; D-Glucuronate; Glycerol 3-phosphate; D-Glyceraldehyde; Glycolate; Glycogen (n=1500 repeat units) (glc alpha 1,4/6 glc); Glycerol; Guanosine; Guanine; Hydrogen sulfide; Protoheme; L-Histidine; 4-Hydroxyphenylacetate; Hypoxanthine; Myo-Inositol; L-Lactate; D-Mannose 1-phosphate; Melibiose; L-Methionine; Undecaprenyl-diphospho-N-acetylmuramoyl-(N-acetylglucosamine)-L-ala-D-glu-meso-2,6-diaminopimeloyl-D-ala-D-ala; Methanesulfonate; Nicotinamide; Uridine; Undecaprenyl diphosphate galactose-rhamnose-mannose-abequose-acetyl; Octanoate (n-C8:0); Sulfate; Raffinose; Spermidine; Urea; D-Ribose; Salmochelin-S4-Fe-III; Salmochelin-S4; D-Sorbitol; Sucrose; D-tartrate; Thiamin; Trehalose; Uracil; Xanthine; Xanthosine; D-Xylose.
Boundary reactions, cytosol, leaves the system: 4-hydroxy-5-methyl-3(2H)-furanone.